KBase model GCF_000213255.1: Glycerophospholipid metabolism
Organism: Mahella australiensis 50-1 BON
36 reactions and 7 genes.
The model file names no subsystems; reactions are grouped by the subsystem or pathway that their identifiers have in BiGG, VMH, KEGG or MetaCyc, so a group may be only a fragment of its pathway.

reaction | equation | compartment | EC | gene rule | PMID
rxn08669_c0: Glycerophosphodiester phosphodiesterase (Glycerophosphoglycerol) | H2O + Glycerophosphoglycerol → H+ + Glycerol-3-phosphate + Glycerol | cytosol | 3.1.4.46 | MAHAU_RS06090 | -
rxn08551_c0: glycerol-3-phosphate acyltransferase (C18:0) | H+ + Glycerol-3-phosphate + Octadecanoyl-ACP → ACP + 1-octadecanoyl-sn-glycerol 3-phosphate | cytosol | 2.3.1.15 | MAHAU_RS09235 and MAHAU_RS05195 | -
rxn08088_c0: 1-octadecanoyl-sn-glycerol 3-phosphate O-acyltransferase (n-C18:0) | 2 H+ + Octadecanoyl-ACP + 1-octadecanoyl-sn-glycerol 3-phosphate → ACP + 1,2-dioctadecanoyl-sn-glycerol 3-phosphate | cytosol | 2.3.1.51 | MAHAU_RS08315 | -
rxn08311_c0: CDP-diacylglycerol synthetase (n-C18:0) | CTP + 1,2-dioctadecanoyl-sn-glycerol 3-phosphate ⇌ PPi + H+ + CDP-1,2-dioctadecanoylglycerol | cytosol | 2.7.7.41 | MAHAU_RS09505 | -
rxn09113_c0: Phosphatidylglycerol synthase (n-C18:0) | Glycerol-3-phosphate + CDP-1,2-dioctadecanoylglycerol ⇌ CMP + Phosphatidylglycerophosphate dioctadecanoyl | cytosol | 2.7.8.5 | MAHAU_RS08400 and MAHAU_RS04720 | -
rxn09106_c0: phosphatidylglycerol phosphate phosphatase (n-C18:0) | H2O + Phosphatidylglycerophosphate dioctadecanoyl → Phosphate + H+ + Phosphatidylglycerol dioctadecanoyl | cytosol | 3.1.3.27 | - | -
rxn09210_c0: Phosphatidylserine syntase (n-C18:0) | L-Serine + CDP-1,2-dioctadecanoylglycerol → CMP + 2 H+ + phosphatidylserine dioctadecanoyl | cytosol | 2.7.8.8 | - | -
rxn09202_c0: Phosphatidylserine decarboxylase (n-C18:0) | 2 H+ + phosphatidylserine dioctadecanoyl → CO2 + phosphatidylethanolamine dioctadecanoyl | cytosol | 4.1.1.65 | - | -
rxn08299_c0: diacylglycerol kinase (n-C18:0) | ADP + 1,2-dioctadecanoyl-sn-glycerol 3-phosphate → ATP + 1,2-Diacyl-sn-glycerol dioctadecanoyl | cytosol | 2.7.1.107 | - | -
rxn09111_c0: Phosphatidylglycerol synthase (n-C16:0) | Glycerol-3-phosphate + CDP-1,2-dihexadecanoylglycerol ⇌ CMP + Phosphatidylglycerophosphate dihexadecanoyl | cytosol | 2.7.8.5 | MAHAU_RS04720 and MAHAU_RS08400 | -
rxn09114_c0: Phosphatidylglycerol synthase (n-C18:1) | Glycerol-3-phosphate + CDP-1,2-dioctadec-11-enoylglycerol ⇌ CMP + Phosphatidylglycerophosphate dioctadec-11-enoyl | cytosol | 2.7.8.5 | MAHAU_RS04720 and MAHAU_RS08400 | -
rxn08546_c0: glycerol-3-phosphate acyltransferase (C12:0) | Glycerol-3-phosphate + Dodecanoyl-ACP → ACP + 1-dodecanoyl-sn-glycerol 3-phosphate | cytosol | 2.3.1.15 | MAHAU_RS09235 and MAHAU_RS05195 | -
rxn08083_c0: 1-tetradecanoyl-sn-glycerol 3-phosphate O-acyltransferase (n-C12:0) | H+ + Dodecanoyl-ACP + 1-dodecanoyl-sn-glycerol 3-phosphate → ACP + 1,2-didodecanoyl-sn-glycerol 3-phosphate | cytosol | 2.3.1.51 | MAHAU_RS08315 | -
rxn08306_c0: CDP-diacylglycerol synthetase (n-C12:0) | CTP + 1,2-didodecanoyl-sn-glycerol 3-phosphate ⇌ PPi + H+ + CDP-1,2-didodecanoylglycerol | cytosol | 2.7.7.41 | MAHAU_RS09505 | -
rxn09108_c0: Phosphatidylglycerol synthase (n-C12:0) | Glycerol-3-phosphate + CDP-1,2-didodecanoylglycerol ⇌ CMP + Phosphatidylglycerophosphate didodecanoyl | cytosol | 2.7.8.5 | MAHAU_RS04720 and MAHAU_RS08400 | -
rxn08547_c0: glycerol-3-phosphate acyltransferase (C14:0) | Glycerol-3-phosphate + Myristoyl-ACP → ACP + 1-tetradecanoyl-sn-glycerol 3-phosphate | cytosol | 2.3.1.15 | MAHAU_RS09235 and MAHAU_RS05195 | -
rxn08084_c0: 1-tetradecanoyl-sn-glycerol 3-phosphate O-acyltransferase (n-C14:0) | H+ + Myristoyl-ACP + 1-tetradecanoyl-sn-glycerol 3-phosphate → ACP + 1,2-ditetradecanoyl-sn-glycerol 3-phosphate | cytosol | 2.3.1.51 | MAHAU_RS08315 | -
rxn08307_c0: CDP-diacylglycerol synthetase (n-C14:0) | CTP + 1,2-ditetradecanoyl-sn-glycerol 3-phosphate ⇌ PPi + H+ + CDP-1,2-ditetradecanoylglycerol | cytosol | 2.7.7.41 | MAHAU_RS09505 | -
rxn09109_c0: Phosphatidylglycerol synthase (n-C14:0) | Glycerol-3-phosphate + CDP-1,2-ditetradecanoylglycerol ⇌ CMP + Phosphatidylglycerophosphate ditetradecanoyl | cytosol | 2.7.8.5 | MAHAU_RS08400 and MAHAU_RS04720 | -
rxn08552_c0: glycerol-3-phosphate acyltransferase (C18:1) | 2 H+ + Glycerol-3-phosphate + Octadecenoyl-ACP → ACP + 1-octadec-11-enoyl-sn-glycerol 3-phosphate | cytosol | 2.3.1.15 | MAHAU_RS09235 and MAHAU_RS05195 | -
rxn08089_c0: 1-octadec-7-enoyl-sn-glycerol 3-phosphate O-acyltransferase (n-C18:1) | H+ + Octadecenoyl-ACP + 1-octadec-11-enoyl-sn-glycerol 3-phosphate → ACP + 1,2-dioctadec-11-enoyl-sn-glycerol 3-phosphate | cytosol | 2.3.1.51 | MAHAU_RS08315 | -
rxn08312_c0: CDP-diacylglycerol synthetase (n-C18:1) | CTP + 1,2-dioctadec-11-enoyl-sn-glycerol 3-phosphate ⇌ PPi + H+ + CDP-1,2-dioctadec-11-enoylglycerol | cytosol | 2.7.7.41 | MAHAU_RS09505 | -
rxn09110_c0: Phosphatidylglycerol synthase (n-C14:1) | Glycerol-3-phosphate + CDP-1,2-ditetradec-7-enoylglycerol ⇌ CMP + Phosphatidylglycerophosphate ditetradec-7-enoyl | cytosol | 2.7.8.5 | MAHAU_RS08400 and MAHAU_RS04720 | -
rxn08548_c0: glycerol-3-phosphate acyltransferase (C14:1) | 2 H+ + Glycerol-3-phosphate + Tetradecenoyl-ACP → ACP + 1-tetradec-7-enoyl-sn-glycerol 3-phosphate | cytosol | 2.3.1.15 | MAHAU_RS09235 and MAHAU_RS05195 | -
rxn08085_c0: 1-tetradec-7-enoyl-sn-glycerol 3-phosphate O-acyltransferase (n-C14:1) | H+ + Tetradecenoyl-ACP + 1-tetradec-7-enoyl-sn-glycerol 3-phosphate → ACP + 1,2-ditetradec-7-enoyl-sn-glycerol 3-phosphate | cytosol | 2.3.1.51 | MAHAU_RS08315 | -
rxn08308_c0: CDP-diacylglycerol synthetase (n-C14:1) | CTP + 1,2-ditetradec-7-enoyl-sn-glycerol 3-phosphate ⇌ PPi + H+ + CDP-1,2-ditetradec-7-enoylglycerol | cytosol | 2.7.7.41 | MAHAU_RS09505 | -
rxn08550_c0: glycerol-3-phosphate acyltransferase (C16:1) | 2 H+ + Glycerol-3-phosphate + Hexadecenoyl-ACP → ACP + 1-hexadec-9-enoyl-sn-glycerol 3-phosphate | cytosol | 2.3.1.15 | MAHAU_RS09235 and MAHAU_RS05195 | -
rxn08087_c0: 1-hexadec-7-enoyl-sn-glycerol 3-phosphate O-acyltransferase (n-C16:1) | H+ + Hexadecenoyl-ACP + 1-hexadec-9-enoyl-sn-glycerol 3-phosphate → ACP + 1,2-dihexadec-9-enoyl-sn-glycerol 3-phosphate | cytosol | 2.3.1.51 | MAHAU_RS08315 | -
rxn08310_c0: CDP-diacylglycerol synthetase (n-C16:1) | CTP + 1,2-dihexadec-9-enoyl-sn-glycerol 3-phosphate ⇌ PPi + H+ + CDP-1,2-dihexadec-9-enoylglycerol | cytosol | 2.7.7.41 | MAHAU_RS09505 | -
rxn09112_c0: Phosphatidylglycerol synthase (n-C16:1) | Glycerol-3-phosphate + CDP-1,2-dihexadec-9-enoylglycerol ⇌ CMP + Phosphatidylglycerophosphate dihexadec-9-enoyl | cytosol | 2.7.8.5 | MAHAU_RS08400 and MAHAU_RS04720 | -
rxn08549_c0: glycerol-3-phosphate acyltransferase (C16:0) | 2 H+ + Glycerol-3-phosphate + Palmitoyl-ACP → ACP + 1-hexadecanoyl-sn-glycerol 3-phosphate | cytosol | 2.3.1.15 | MAHAU_RS09235 and MAHAU_RS05195 | -
rxn08086_c0: 1-hexadecanoyl-sn-glycerol 3-phosphate O-acyltransferase (n-C16:0) | H+ + Palmitoyl-ACP + 1-hexadecanoyl-sn-glycerol 3-phosphate → ACP + 1,2-dihexadecanoyl-sn-glycerol 3-phosphate | cytosol | 2.3.1.51 | MAHAU_RS08315 | -
rxn08309_c0: CDP-diacylglycerol synthetase (n-C16:0) | CTP + 1,2-dihexadecanoyl-sn-glycerol 3-phosphate ⇌ PPi + H+ + CDP-1,2-dihexadecanoylglycerol | cytosol | 2.7.7.41 | MAHAU_RS09505 | -
rxn00620_c0: CDPglycerol phosphoglycerohydrolase | CMP + 2 H+ + Glycerol-3-phosphate → H2O + CDPglycerol | cytosol | 3.6.1.16 | - | -
rxn00758_c0: sn-Glycero-3-phosphocholine glycerophosphohydrolase | H2O + Glycerophosphocholine → H+ + Glycerol-3-phosphate + Choline | cytosol | 3.1.4.2, 3.1.4.46 | MAHAU_RS06090 | -
rxn01073_c0: sn-Glycero-3-phosphoethanolamine glycerophosphohydrolase | H2O + Glycerophosphoethanolamine → H+ + Glycerol-3-phosphate + Aminoethanol | cytosol | 3.1.4.2, 3.1.4.46 | MAHAU_RS06090 | -

Genes: MAHAU_RS08315, MAHAU_RS09505, MAHAU_RS06090, MAHAU_RS09235, MAHAU_RS05195, MAHAU_RS04720, MAHAU_RS08400